# Cardiolipin Biosynthesis CL(10:0/i-13:0/i-18:0/18:2(9Z,11Z)) (SMP0180976)

Organism: Homo sapiens
Category: Metabolite Pathway / Metabolic

## Description
Cardiolipin (CL) is an important component of the inner mitochondrial membrane where it constitutes about 20% of the total lipid composition. It is essential for the optimal function of numerous enzymes that are involved in mitochondrial energy metabolism (Wikipedia). Cardiolipin biosynthesis occurs mainly in the mitochondria, but there also exists an alternative synthesis route for CDP-diacylglycerol that takes place in the endoplasmic reticulum. This second route may supplement this pathway. All membrane-localized enzymes are coloured dark green in the image. First, dihydroxyacetone phosphate (or glycerone phosphate) from glycolysis is used by the cytosolic enzyme glycerol-3-phosphate dehydrogenase [NAD(+)] to synthesize sn-glycerol 3-phosphate. Second, the mitochondrial outer membrane enzyme glycerol-3-phosphate acyltransferase esterifies an acyl-group to the sn-1 position of sn-glycerol 3-phosphate to form 1-acyl-sn-glycerol 3-phosphate (lysophosphatidic acid or LPA). Third, the enzyme 1-acyl-sn-glycerol-3-phosphate acyltransferase converts LPA into phosphatidic acid (PA or 1,2-diacyl-sn-glycerol 3-phosphate) by esterifying an acyl-group to the sn-2 position of the glycerol backbone. PA is then transferred to the inner mitochondrial membrane to continue cardiolipin synthesis. Fourth, magnesium-dependent phosphatidate cytidylyltransferase catalyzes the conversion of PA into CDP-diacylglycerol. Fifth, CDP-diacylglycerol--glycerol-3-phosphate 3-phosphatidyltransferase synthesizes phosphatidylglycerophosphate (PGP). Sixth, phosphatidylglycerophosphatase and protein-tyrosine phosphatase dephosphorylates PGP to form phosphatidylglycerol (PG). Last, cardiolipin synthase catalyzes the synthesis of cardiolipin by transferring a phosphatidyl group from a second CDP-diacylglycerol to PG. It requires a divalent metal cation cofactor.

## References
PMID 16678169, PMID 21173190, PMID 22409430, PMID 18238778, PMID 16460752, PMID 24549054, PMID 7772607, PMID 14702039, PMID 17974005